Glycerolipid metabolism in an organism or community that the file does not name
Subsystem of MYb174 (Mvgnu/glyclact), a genome-scale metabolic model of an organism or community that the file does not name. It holds 3 reactions and 6 genes.
The model file names no subsystems; reactions are grouped by the subsystem or pathway that their identifiers have in BiGG, VMH, KEGG or MetaCyc, so a group may be only a fragment of its pathway.

1. Alcohol dehydrogenase  glycerol  NADP, EC 1.1.1.2, 1.1.1.21, 1.1.1.372, 1.1.1.72
   D-Glyceraldehyde + H+ + NADPH <-> Glycerol + NADP+  (cytosol)
   Genes: ELFHFFJB_02512 or ELFHFFJB_03418 or ELFHFFJB_04034

2. Dihydroxyacetone kinase, EC 2.7.1.29
   ATP + Dihydroxyacetone -> ADP + Dihydroxyacetone phosphate + H+  (cytosol)
   Genes: ELFHFFJB_01408 or ELFHFFJB_02313

3. D-Glyceraldehyde dehydrogenase, EC 1.2.1.3
   D-Glyceraldehyde + H2O + NAD+ -> (R)-Glycerate + 2 H+ + NADH  (cytosol)
   Genes: ELFHFFJB_02432